Lactobacillus plantarum strain GB-LP1 (Tjmoutinho/Lactobacillus): Fructose and mannose metabolism
Organism: Lactiplantibacillus plantarum
7 reactions and 7 genes.
The model file names no subsystems; reactions are grouped by the subsystem or pathway that their identifiers have in BiGG, VMH, KEGG or MetaCyc, so a group may be only a fragment of its pathway.

- NAD + Sorbitol 6-phosphate <-> NADH + H+ + D-fructose-6-phosphate in the cytosol. D-sorbitol-6-phosphate:NAD 2-oxidoreductase (EC 1.1.1.140), encoded by 1590_._551_._peg_._2943 or 1590_._551_._peg_._2943.
- ATP + L-Fucose <-> ADP + H+ + L-Fucose 1-phosphate in the cytosol. ATP:6-deoxy-L-galactose 1-phosphotransferase (EC 2.7.1.52), encoded by 1590_._551_._peg_._1737.
- ATP + D-Fructose <-> ADP + H+ + D-fructose-1-phosphate in the cytosol. ATP:D-fructose 1-phosphotransferase (EC 2.7.1.3), encoded by 1590_._551_._peg_._725.
- ATP + D-fructose-1-phosphate <-> ADP + H+ + D-fructose-1,6-bisphosphate in the cytosol. ATP:D-fructose-1-phosphate 6-phosphotransferase (EC 2.7.1.56), encoded by 1590_._551_._peg_._1737 or 1590_._551_._peg_._2889.
- D-fructose-1-phosphate <-> Glycerone-phosphate + D-Glyceraldehyde in the cytosol. D-Fructose 1-phosphate D-glyceraldehyde-3-phosphate-lyase (EC 4.1.2.13), encoded by 1590_._551_._peg_._280.
- L-Rhamnulose 1-phosphate <-> Glycerone-phosphate + L-Lactaldehyde in the cytosol. L-Rhamnulose-1-phosphate lactaldehyde-lyase (EC 4.1.2.19), encoded by 1590_._551_._peg_._2181.
- ATP + D-Glyceraldehyde <-> ADP + H+ + Glyceraldehyde3-phosphate in the cytosol. ATP:D-glyceraldehyde 3-phosphotransferase (EC 2.7.1.28), encoded by 1590_._551_._peg_._2712.

Genes: 1590_._551_._peg_._2712, 1590_._551_._peg_._1737, 1590_._551_._peg_._2889, 1590_._551_._peg_._2943, 1590_._551_._peg_._725, 1590_._551_._peg_._280, 1590_._551_._peg_._2181